Amino Acid Metabolism in an organism or community that the file does not name
Subsystem of lane821s003043_bin.1.s (franciscozorrilla/soil_auxo), a genome-scale metabolic model of an organism or community that the file does not name. It holds 9 reactions and 5 genes.
The model file names no subsystems; reactions are grouped by the subsystem or pathway that their identifiers have in BiGG, VMH, KEGG or MetaCyc, so a group may be only a fragment of its pathway.

1. Acetolactate synthase, EC 2.2.1.6
   (S)-2-Acetolactate + Thiamine diphosphate <-> Hydroxy ethyl Thiamin diphosphate + Pyruvate  (cytosol)

2. L-alanine dehydrogenase, EC 1.4.1.1
   L-Alanine + H2O + NAD+ -> H+ + NADH + Ammonium + Pyruvate  (cytosol)
   Genes: NODE_1_length_1164026_cov_983_242877_624 or NODE_1_length_1164026_cov_983_242877_899

3. Aminopeptidase
   Gly asn L + H2O <-> L-Asparagine + Glycine  (cytosol)

4. Pyridoxal-5-phosphate synthase
   Glyceraldehyde 3-phosphate + L-Glutamine + Alpha-D-Ribose 5-phosphate -> L-Glutamate + 3 H2O + H+ + Phosphate + Pyridoxal 5'-phosphate  (cytosol)
   Genes: NODE_1_length_1164026_cov_983_242877_157 or NODE_1_length_1164026_cov_983_242877_158

5. Ornithine transacetylase, EC 2.3.1.35
   N2-Acetyl-L-ornithine + L-Glutamate <-> N-Acetyl-L-glutamate + Ornithine  (cytosol)

6. Phosphoribosyl-ATP pyrophosphatase
   H2O + 1-(5-Phosphoribosyl)-ATP -> Diphosphate + 1-(5-Phosphoribosyl)-AMP + H+  (cytosol)

7. PUTA3, EC 1.2.1.88, 1.5.1.12
   L-Glutamate 5-semialdehyde + H2O + NAD+ -> L-Glutamate + 2 H+ + NADH  (cytosol)
   Genes: NODE_3_length_430301_cov_1120_196463_196

8. Shikimate kinase
   ATP + Shikimate -> ADP + Shikimate 5-phosphate + H+  (cytosol)

9. 3-phosphoshikimate 1-carboxyvinyltransferase
   Phosphoenolpyruvate + Shikimate 5-phosphate <-> 5-O-(1-Carboxyvinyl)-3-phosphoshikimate + Phosphate  (cytosol)

Genes: NODE_1_length_1164026_cov_983_242877_624, NODE_1_length_1164026_cov_983_242877_899, NODE_1_length_1164026_cov_983_242877_157, NODE_1_length_1164026_cov_983_242877_158, NODE_3_length_430301_cov_1120_196463_196